One subsystem of Model Exported from COBRA Toolbox (Apolinario8/UC_projeto), a genome-scale metabolic model of an organism or community that the file does not name: 27 reactions and 29 genes.
The model file names no subsystems; reactions are grouped by the subsystem or pathway that their identifiers have in BiGG, VMH, KEGG or MetaCyc, so a group may be only a fragment of its pathway.

1. chorismate:L-glutamine aminotransferase, EC 2.6.1.85
   chorismate + L-Glutamine => 4-Amino-4-deoxychorismate + L-Glutamate  (cytoplasm)
   Genes: COBRAProtein260

2. 4-amino-4-deoxychorismate pyruvate-lyase, EC 4.1.3.38
   4-Amino-4-deoxychorismate => 4-Aminobenzoate + H+ + Pyruvate  (cytoplasm)
   Genes: COBRAProtein259

3. 7,8-dihydropteroate:L-glutamate ligase (ADP-forming), EC 6.3.2.12, 6.3.2.17
   ATP + Dihydropteroate + L-Glutamate => ADP + 7,8-Dihydrofolate + H+ + Phosphate  (cytoplasm)
   Genes: COBRAProtein258 or COBRAProtein257

4. GTP 7,8-8,9-dihydrolase, EC 3.5.4.16
   GTP + H2O => 2-Amino-4-hydroxy-6-(erythro-1,2,3-trihydroxypropyl)dihydropteridinetriphosphate + Formate + 2 H+  (cytoplasm)
   Genes: COBRAProtein265

5. Dihydroneopterin triphosphate pyrophosphatase, EC 3.6.1.67
   2-Amino-4-hydroxy-6-(erythro-1,2,3-trihydroxypropyl)dihydropteridinetriphosphate + H2O => Dihydroneopterin phosphate + Diphosphate  (cytoplasm)
   Genes: COBRAProtein264

6. Dihydroneopterin monophosphate dephosphorylase, EC 3.6.1, 3.6.1.-
   Dihydroneopterin phosphate + H2O => 2-Amino-4-hydroxy-6-(D-erythro-1,2,3-trihydroxypropyl)-7,8-dihydropteridine + Phosphate  (cytoplasm)
   Genes: COBRAProtein264

7. glutathione synthase, EC 6.3.2.3
   ATP + gamma-L-Glutamyl-L-cysteine + Glycine => ADP + Reduced glutathione + 2 H+ + Phosphate  (chloroplast)
   Genes: COBRAProtein295

8. deamido-NAD+:ammonia ligase (AMP-forming), EC 6.3.1.5, 6.3.5.1
   ATP + Deamino-NAD+ + Ammonium => AMP + H+ + NAD+ + Diphosphate  (cytoplasm)
   Genes: COBRAProtein474

9. uroporphyrinogen III synthase, EC 4.2.1.75
   Hydroxymethylbilane => H2O + Uroporphyrinogen III  (chloroplast)
   Genes: COBRAProtein618

10. uroporphyrinogen methyltransferase, EC 2.1.1.107
   2 S-Adenosyl-L-methionine + Uroporphyrinogen III => 2 S-Adenosyl-L-homocysteine + dihydrosirohydrochlorin + 2 H+  (chloroplast)
   Genes: COBRAProtein617

11. uroporphyrinogen decarboxylase (uroporphyrinogen III), EC 4.1.1.37
   4 H+ + Uroporphyrinogen III => 4 CO2 + Coproporphyrinogen III  (chloroplast)
   Genes: COBRAProtein619 or COBRAProtein620

12. coproporphyrinogen III oxidase (O2 required), EC 1.3.3.3
   Coproporphyrinogen III + 2 H+ + 2 O2 => 2 CO2 + 2 Hydrogen peroxide + Protoporphyrinogen IX  (chloroplast)
   Genes: COBRAProtein599 or COBRAProtein600

13. protoporphyrinogen IX oxidase, EC 1.3.3.4
   3 O2 + Protoporphyrinogen IX => 3 Hydrogen peroxide + Protoporphyrin IX  (chloroplast)
   Genes: COBRAProtein614

14. ferrochelatase, EC 4.99.1.1
   Fe2+ + Protoporphyrin IX => 2 H+ + Protoheme  (chloroplast)
   Genes: COBRAProtein603

15. ATP:GTP 3'-diphosphotransferase, EC 2.7.6.5
   ATP + GTP <=> AMP + Guanosine 3'-diphosphate 5'-triphosphate  (cytoplasm)
   Genes: COBRAProtein648 or COBRAProtein650 or COBRAProtein649

16. ATP:pyridoxal 5'-phosphotransferase, EC 2.7.1.35
   ATP + Pyridoxamine => ADP + H+ + Pyridoxamine phosphate  (cytoplasm)
   Genes: COBRAProtein772

17. Pyridoxamine-5'-phosphate:oxygen oxidoreductase (deaminating), EC 1.4.3.5
   H2O + O2 + Pyridoxamine phosphate => Hydrogen peroxide + Ammonium + Pyridoxal phosphate  (cytoplasm)
   Genes: COBRAProtein769 or COBRAProtein770

18. Pyridoxal-5'-phosphate phosphohydrolase, EC 3.1.3.74
   H2O + Pyridoxal phosphate => Phosphate + Pyridoxal  (cytoplasm)
   Genes: COBRAProtein771

19. ATP:pyridoxal 5'-phosphotransferase, EC 2.7.1.35
   ATP + Pyridoxal => ADP + H+ + Pyridoxal phosphate  (cytoplasm)
   Genes: COBRAProtein772

20. Pyridoxal 5-phosphate synthase, EC 4.3.3.6
   D-glyceraldehyde 3-phosphate + L-Glutamine + D-Ribulose 5-phosphate => L-Glutamate + H+ + 3 H2O + Phosphate + Pyridoxal phosphate  (cytoplasm)
   Genes: COBRAProtein202

21. glutamate-1-semialdehyde aminotransferase, EC 5.4.3.8
   L-Glutamate 1-semialdehyde <=> 5-Amino-4-oxopentanoate + H+  (chloroplast)
   Genes: COBRAProtein605

22. porphobilinogen synthase, EC 4.2.1.24
   2 5-Amino-4-oxopentanoate + H+ => 2 H2O + Porphobilinogen  (chloroplast)
   Genes: COBRAProtein613

23. glutamyl-tRNA reductase, EC 1.2.1.70
   L-Glutamyl-tRNA(Glu) + H+ + NADPH => L-Glutamate 1-semialdehyde + NADP+ + tRNA(Glu)  (chloroplast)
   Genes: COBRAProtein606

24. glutamyl-tRNA synthetase, EC 6.1.1, 6.1.1.17, 6.1.1.24
   ATP + L-Glutamate + tRNA(Glu) => AMP + L-Glutamyl-tRNA(Glu) + H+ + Diphosphate  (chloroplast)
   Genes: COBRAProtein291 or COBRAProtein290

25. Pyridoxine 5-phosphate:oxygen oxidoreductase, EC 1.4.3.5
   O2 + Pyridoxine phosphate => Hydrogen peroxide + Pyridoxal phosphate  (cytoplasm)
   Genes: COBRAProtein769 or COBRAProtein770

26. Pyridoxine-5'-phosphate phosphohydrolase, EC 3.1.3.74
   H2O + Pyridoxine phosphate => Phosphate + Pyridoxine  (cytoplasm)
   Genes: COBRAProtein771

27. ATP:pyridoxine 5'-phosphotransferase, EC 2.7.1.35
   ATP + Pyridoxine => ADP + H+ + Pyridoxine phosphate  (cytoplasm)
   Genes: COBRAProtein772

Genes: COBRAProtein259, COBRAProtein260, COBRAProtein258, COBRAProtein257, COBRAProtein264, COBRAProtein265, COBRAProtein295, COBRAProtein474, COBRAProtein599, COBRAProtein600, COBRAProtein603, COBRAProtein605, COBRAProtein606, COBRAProtein291, COBRAProtein290, COBRAProtein613, COBRAProtein614, COBRAProtein617, COBRAProtein618, COBRAProtein619, COBRAProtein620, COBRAProtein648, COBRAProtein650, COBRAProtein649, COBRAProtein769, COBRAProtein770, COBRAProtein771, COBRAProtein772, COBRAProtein202

Subsystem: Cofactor and Prosthetic Group Biosynthesis